One subsystem of Path2Models BMID000000141500, a genome-scale metabolic model of Enterobacter cloacae (strain SCF1): 1 reaction and 4 genes.
The model assigns no subsystems; reactions are grouped by the KEGG pathway of their KEGG reaction, so a group may be only a fragment of its pathway. Arrows are two-way because the pipeline did not curate directions.

- H(+) + malonyl-CoA(5-) + ADP + phosphate ⇌ acetyl-CoA(4-) + ATP + bicarbonate in the intracellular. Acetyl-CoA:carbon-dioxide ligase (ADP-forming) (EC 6.4.1.2), encoded by Entcl_0450 or Entcl_0451 or Entcl_1409 or Entcl_3552.

Genes: Entcl_0450, Entcl_0451, Entcl_1409, Entcl_3552

Subsystem: Tetracycline biosynthesis